ecoli_k12 (kshitijtandon/fisabio-gapseq-workshop): 6-hydroxymethyl-dihydropterin diphosphate biosynthesis IV (Plasmodium)
Organism: an organism or community that the file does not name
7 reactions and 2 genes.

reaction | equation | compartment | EC | gene rule | PMID
rxn00299_c0: GTP 7,8-8,9-dihydrolase | H2O + GTP → 2 H+ + Formate + 7,8-Dihydroneopterin 3'-triphosphate | cytosol | 3.5.4.16 | NP_416658.1 | -
rxn03419_c0: formamidopyrimidine nucleoside triphosphate amidohydrolase | H2O + Formamidopyrimidine nucleoside triphosphate ⇌ H+ + Formate + 2,5-Diaminopyrimidine nucleoside triphosphate | cytosol | 3.5.4.16 | NP_416658.1 | -
rxn03421_c0: 2,5-Diaminopyrimidine nucleoside triphosphate mutase | 2,5-Diaminopyrimidine nucleoside triphosphate ⇌ 2,5-Diamino-6-(5'-triphosphoryl-3',4'-trihydroxy-2'-oxopentyl)- amino-4-oxopyrimidine | cytosol | 3.5.4.16 | NP_416658.1 | -
rxn03174_c0: 2-Amino-4-hydroxy-6-(erythro-1,2,3-trihydroxypropyl) dihydropteridine triphosphate hydrolase | 2,5-Diamino-6-(5'-triphosphoryl-3',4'-trihydroxy-2'-oxopentyl)- amino-4-oxopyrimidine → H2O + 7,8-Dihydroneopterin 3'-triphosphate | cytosol | 3.5.4.16 | NP_416658.1 | -
rxn00302_c0: GTP 8,9-hydrolase | H2O + GTP → H+ + Formamidopyrimidine nucleoside triphosphate | cytosol | 3.5.4.16 | NP_416658.1 | -
rxn02503_c0: ATP:2-amino-4-hydroxy-6-hydroxymethyl-7,8-dihydropteridine 6'-pyrophosphotransferase | ATP + 6-hydroxymethyl dihydropterin → H+ + AMP + 2-Amino-4-hydroxy-6-hydroxymethyl-7-8-dihydropteridinediphosphate | cytosol | 2.7.6.3 | NP_414684.1 | -
rxn45543_c0: 2-amino-4-hydroxy-6-hydroxymethyldihydropteridine diphosphokinase | ATP + 2-amino-6-[1-hydroxyethyl]-7-methyl-7,8-dihydropterin → 2 H+ + AMP + [1-(2-amino-7-methyl-4-oxo-7,8-dihydro-3H-pteridin-6-yl)]ethyl diphosphate | cytosol | 2.7.6.3 | NP_414684.1 | -